One subsystem of Model Exported from COBRA Toolbox (emilpaulitz/PCM), a genome-scale metabolic model of an organism or community that the file does not name: 151 reactions and 9 genes.

1. ABC Acyl Transporter D family member 2, chloroplastic, EC 7.-.-.-
   [FA0705] CoA 16:0 [Palmitoyl-CoA] [outerChloroplastEnvelopeMembrane] + 0.0223836 prot_G00082 [chloroplast] -> [FA0705] CoA 16:0 [Palmitoyl-CoA] [cytosol]
   Genes: ATBur_0_1G49450

2. ABC Acyl Transporter D family member 2, chloroplastic, EC 7.-.-.-
   [FA0705] CoA 18:0 [Stearoyl-CoA] [outerChloroplastEnvelopeMembrane] + 0.0223836 prot_G00082 [chloroplast] -> [FA0705] CoA 18:0 [Stearoyl-CoA] [cytosol]
   Genes: ATBur_0_1G49450

3. ABC Acyl Transporter D family member 2, chloroplastic, EC 7.-.-.-
   [FA0705] CoA 18:1(9Z) [Oleoyl-CoA] [outerChloroplastEnvelopeMembrane] + 0.0223836 prot_G00082 [chloroplast] -> [FA0705] CoA 18:1(9Z) [Oleoyl-CoA] [cytosol]
   Genes: ATBur_0_1G49450

4. fatty acid binding proteins, EC 7.-.-.-
   [FA0705] CoA 18:2(9Z,12Z) [Linoleoyl-CoA] [chloroplastMembrane] + 0.0223836 prot_G00082 [chloroplast] -> [FA0705] CoA 18:2(9Z,12Z) [Linoleoyl-CoA] [cytosol]
   Genes: ATBur_0_1G49450

5. fatty acid binding proteins, EC 7.-.-.-
   [FA0705] CoA 18:3(9Z,12Z,15Z) [Linolenoyl-CoA] [chloroplastMembrane] + 0.0223836 prot_G00082 [chloroplast] -> [FA0705] CoA 18:3(9Z,12Z,15Z) [Linolenoyl-CoA] [cytosol]
   Genes: ATBur_0_1G49450

6. protein FATTY ACID EXPORT 1, chloroplastic
   [FA0101] FA 16:0 [chloroplast] + 0.142116 prot_G00955 [chloroplast] -> [FA0101] FA 16:0 [outerChloroplastEnvelopeMembrane]
   Genes: ATBur_0_3G52320

7. protein FATTY ACID EXPORT 1, chloroplastic
   [FA0101] FA 18:0 [chloroplast] + 0.142116 prot_G00955 [chloroplast] -> [FA0101] FA 18:0 [outerChloroplastEnvelopeMembrane]
   Genes: ATBur_0_3G52320

8. Protein FATTY ACID EXPORT 1, chloroplastic
   [FA0101] FA 18:1(9Z) [chloroplast] + 0.142116 prot_G00955 [chloroplast] -> [FA0101] FA 18:1(9Z) [outerChloroplastEnvelopeMembrane]
   Genes: ATBur_0_3G52320

9. 3-Aminopropanal transporter
   3-Aminopropanal [cytosol] -> 3-Aminopropanal [chloroplast]
   Note: Uniprot information of subcellular localization of enzymes producing or consuming 3-Aminopropanal

10. CO diffusion of the chloroplast
   CO [chloroplast] -> CO [cytosol]
   Note: Unclear fate; let CO be exported

11. transport, Coenzyme-A
   CoA [cytosol] -> CoA [chloroplast]

12. transport, Coenzyme-A (reversible)
   CoA [chloroplast] -> CoA [cytosol]

13. Fum exporter
   Fumarate [chloroplast] -> Fumarate [cytosol]

14. Transport of GDP-L-fucose to rest of the cell
   GDP-L-fucose [chloroplast] -> GDP-L-fucose [cytosol]
   Note: required for cell wall biosynthesis doi.org/10.1104/pp.103.022368

15. G6P exporter
   Orthophosphate [chloroplast] + beta-D-glucose 6-phosphate [cytosol] -> Orthophosphate [cytosol] + beta-D-glucose 6-phosphate [chloroplast]

16. H-Cys exporter
   Homocysteine [chloroplast] -> Homocysteine [cytosol]

17. Lys exporter
   Lysine [chloroplast] -> Lysine [cytosol]

18. Transport of myo-Inositol to rest of the cell
   myo-Inositol [chloroplast] -> myo-Inositol [cytosol]
   Note: Known to be shared in the whole plant doi.org/10.1105/tpc.10.5.753 doi.org/10.1111/j.1365-3040.1996.tb00023.x

19. Transport of Methylglyoxal from rest of the cell
   Methylglyoxal [cytosol] -> Methylglyoxal [chloroplast]
   Note: There is evidence for de-toxification of Methylglyoxal, so add import

20. transport of N-Acetylserotonin
   N-Acetylserotonin [chloroplast] -> N-Acetylserotonin [cytosol] + Melatonin precursor export pseudo metabolite [chloroplast]

21. NAD transporter
   NAD+ [cytosol] -> NAD+ [chloroplast]

22. NAD transporter (reversible)
   NAD+ [chloroplast] -> NAD+ [cytosol]

23. NO2 transporter
   Nitrite [cytosol] -> Nitrite [chloroplast]

24. Transport of Pyridoxal phosphate; vitamin B6 from rest of the cell
   Pyridoxal phosphate [cytosol] -> Pyridoxal phosphate [chloroplast]
   Note: Biosynthesis is cytosolic (doi.org/10.1073/pnas.0506228102) but B6 and enzymes interconverting its vitamers have been found in chloroplasts (e.g. doi.org/10.1016/j.plaphy.2010.10.003)

25. Polyol transporter 5
   D-Ribose [cytosol] -> D-Ribose [chloroplast]

26. PRPP exporter
   5-Phosphoribosyl 1-pyrophosphate [chloroplast] -> 5-Phosphoribosyl 1-pyrophosphate [cytosol]

27. Phe exporter
   Phenylalanine [chloroplast] -> Phenylalanine [cytosol]

28. Transport of Lactoylglutathione to rest of the cell
   (R)-S-Lactoylglutathione [chloroplast] -> (R)-S-Lactoylglutathione [cytosol]
   Note: Evidence for production exists (Q8W593); further pathway unclear; export for metabolism in mitochondria

29. Transport of Selenohomocysteine
   Selenohomocysteine [chloroplast] -> Selenohomocysteine [cytosol]

30. Ser exporter
   Serine [chloroplast] -> Serine [cytosol]

31. Transport of Succinate to rest of the cell
   Succinate [chloroplast] -> Succinate [cytosol]
   Note: Fate of succinate in chloroplasts of plants is unknown; export it

32. transport, PA
   [GP1001] PA(16:0/18:2(9Z,12Z)), eukaryotic [outerChloroplastEnvelopeMembrane] + 0.221563 prot_G00270 [chloroplast] + 0.225779 prot_G00341 [chloroplast] + 0.243687 prot_G00913 [chloroplast] + 0.0643519 prot_Q8VY77 [chloroplast] + 0.370525 prot_Q9M903 [chloroplast] -> [GP1001] PA(16:0/18:2(9Z,12Z)), eukaryotic [chloroplastMembrane]
   Genes: ATBur_0_1G28230 and ATBur_0_1G58060 and ATBur_0_3G29590 and At1g27695 and At3g06960

33. transport, PA
   [GP1001] PA(18:2(9Z,12Z)/18:2(9Z,12Z)) [outerChloroplastEnvelopeMembrane] + 0.221563 prot_G00270 [chloroplast] + 0.225779 prot_G00341 [chloroplast] + 0.243687 prot_G00913 [chloroplast] + 0.0643519 prot_Q8VY77 [chloroplast] + 0.370525 prot_Q9M903 [chloroplast] -> [GP1001] PA(18:2(9Z,12Z)/18:2(9Z,12Z)) [chloroplastMembrane]
   Genes: ATBur_0_1G28230 and ATBur_0_1G58060 and ATBur_0_3G29590 and At1g27695 and At3g06960

34. transport, PA
   [GP1001] PA(18:1(9Z)_18:2(9Z,12Z)) [outerChloroplastEnvelopeMembrane] + 0.221563 prot_G00270 [chloroplast] + 0.225779 prot_G00341 [chloroplast] + 0.243687 prot_G00913 [chloroplast] + 0.0643519 prot_Q8VY77 [chloroplast] + 0.370525 prot_Q9M903 [chloroplast] -> [GP1001] PA(18:1(9Z)_18:2(9Z,12Z)) [chloroplastMembrane]
   Genes: ATBur_0_1G28230 and ATBur_0_1G58060 and ATBur_0_3G29590 and At1g27695 and At3g06960

35. transport of tryptophan
   L-Tryptophan [chloroplast] -> L-Tryptophan [cytosol] + Melatonin biosynthesis ex-/import constraint [chloroplast]

36. transport of 5-methoxytryptamine
   5-Methoxytryptamine [cytosol] + Melatonin biosynthesis ex-/import constraint [chloroplast] -> 5-Methoxytryptamine [chloroplast]

37. transport of serotonin
   Serotonin [cytosol] + Melatonin biosynthesis ex-/import constraint [chloroplast] -> Serotonin [chloroplast]

38. Transport of primary fluorescent chlorophyll catabolite to rest of the cell
   Primary fluorescent chlorophyll catabolite [chloroplast] -> Primary fluorescent chlorophyll catabolite [cytosol]

39. Choline transporter
   Choline [cytosol] -> Choline [chloroplast]
   Note: 10.1006/MBEN.2000.0158

40. Transport of dCMP from rest of the cell
   dCMP [cytosol] -> dCMP [chloroplast]
   Note: Cytidine synthesis occurs in the cytosol exclusively, but the reactions downstream are identified in chloroplast

41. Transport of Deoxycytidine from rest of the cell
   Deoxycytidine [cytosol] -> Deoxycytidine [chloroplast]
   Note: Cytidine synthesis occurs in the cytosol exclusively, but the reactions downstream are identified in chloroplast

42. Transport of Decanoic acid to rest of the cell
   Decanoic acid [chloroplast] -> Decanoic acid [cytosol]
   Note: Evidence for enzymes producing is there, but furhter fate is unclear

43. Transport of Dodecanoic acid to rest of the cell
   Dodecanoic acid [chloroplast] -> Dodecanoic acid [cytosol]
   Note: Evidence for enzymes producing is there, but furhter fate is unclear

44. Transport of ent-Isokaurene to rest of the cell
   ent-Isokaurene [chloroplast] -> ent-Isokaurene [cytosol]
   Note: Diterpene synthesized in chloroplasts, but further pathway's sub-cellular localization unknown 10.1016/j.febslet.2011.09.038

45. Transport of ent-kaurene to rest of the cell
   ent-Kaurene [chloroplast] -> ent-Kaurene [cytosol]

46. transport of melatonin
   Melatonin [chloroplast] -> Melatonin [cytosol] + Melatonin precursor export pseudo metabolite [chloroplast]

47. Transport of alpha,alpha-Trehalose to rest of the cell
   alpha,alpha-Trehalose [chloroplast] -> alpha,alpha-Trehalose [cytosol]

48. Ammonia transporter
   Ammonia [cytosol] -> Ammonia [chloroplast]

49. Transport of Octanoic acid to rest of the cell
   Octanoic acid [chloroplast] -> Octanoic acid [cytosol]
   Note: Evidence for enzymes producing is there, but furhter fate is unclear

50. 2-Oxoglutaramate transporter
   2-Oxoglutaramate [cytosol] -> 2-Oxoglutaramate [chloroplast]

51. 2-Oxosuccinamate transporter
   2-Oxosuccinamate [cytosol] -> 2-Oxosuccinamate [chloroplast]

52. p-ABA transporter, precursor for THF production
   4-Aminobenzoate; p-ABA [chloroplast] -> 4-Aminobenzoate; p-ABA [cytosol] + THF biosynthesis ex-/import constraint [chloroplast]
   Note: 10.1111/j.1399-3054.2006.00587.x

53. Tr_THF
   5,6,7,8-Tetrahydrofolate [cytosol] + THF biosynthesis ex-/import constraint [chloroplast] -> 5,6,7,8-Tetrahydrofolate [chloroplast]
   Note: 10.1111/j.1399-3054.2006.00587.x

54. Tr_THF (reversible)
   5,6,7,8-Tetrahydrofolate [chloroplast] -> 5,6,7,8-Tetrahydrofolate [cytosol] + THF biosynthesis ex-/import constraint [chloroplast]
   Note: 10.1111/j.1399-3054.2006.00587.x

55. Transport of 9beta-Pimara-7,15-diene to rest of the cell
   9beta-Pimara-7,15-diene [chloroplast] -> 9beta-Pimara-7,15-diene [cytosol]
   Note: precursor for oryzallexins, but further pathway's sub-cellular localization unknown doi.org/10.1111/j.1365-313x.2010.04408.x

56. Transport of Putrescine to rest of the cell
   Putrescine [chloroplast] -> Putrescine [cytosol]
   Note: Necessary based on enzymes producing/consuming putrescine

57. riboflavin transporter
   Riboflavin [chloroplast] -> Riboflavin [cytosol]
   Note: Riboflavin produced in chloroplasts and metabolized in plastid, cytosol, mitochondrion according to Sandoval et al 2008 ( 10.1074/jbc.M803416200 )

58. Transport of Sandaracopimaradiene to rest of the cell
   (+)-Sandaracopimaradiene [chloroplast] -> (+)-Sandaracopimaradiene [cytosol]
   Note: precursor for oryzallexins, but further pathway's sub-cellular localization unknown dx.doi.org/10.1104/pp.111.187518

59. Sucrose transporter
   Sucrose [cytosol] + 7.93429 prot_Q0WWW9 [chloroplast] -> Sucrose [chloroplast]
   Genes: At5g59250

60. trans-zeatin riboside transporter, precursor for zeatin/cytokininin production
   trans-Zeatin riboside [chloroplast] -> trans-Zeatin riboside [cytosol]

61. Transport of Tetradecanoic acid to rest of the cell
   Tetradecanoic acid [chloroplast] -> Tetradecanoic acid [cytosol]
   Note: Evidence for enzymes producing is there, but furhter fate is unclear

62. Transport of alpha-Tocopherol to rest of the cell
   alpha-Tocopherol [chloroplast] -> alpha-Tocopherol [cytosol]

63. Xanthoxin transporter, precursor for ABA production
   Xanthoxin [chloroplast] -> Xanthoxin [cytosol]
   Note: 10.1073/pnas.2502160122

64. t_CLT
   gamma-L-Glutamyl-L-cysteine [chloroplast] -> gamma-L-Glutamyl-L-cysteine [cytosol]

65. t_MEX
   Maltose [chloroplast] -> Maltose [cytosol]

66. t_XPT_E4P
   Orthophosphate [chloroplast] + D-Erythrose 4-phosphate [cytosol] -> Orthophosphate [cytosol] + Erythrose 4-phosphate [chloroplast]

67. t_XPT_R5P
   Orthophosphate [chloroplast] + D-Ribulose 5-phosphate [cytosol] -> Orthophosphate [cytosol] + Ribulose 5-phosphate [chloroplast]

68. t_XPT_X5P
   Orthophosphate [chloroplast] + D-Xylulose 5-phosphate [cytosol] -> Orthophosphate [cytosol] + Xylulose 5-phosphate [chloroplast]

69. t_pGlcT
   Glucose [chloroplast] -> Glucose [cytosol]

70. AC diffusion
   Acetate [cytosol] -> Acetate [chloroplast]

71. AC diffusion (reversible)
   Acetate [chloroplast] -> Acetate [cytosol]

72. Brittle1 protein transporter
   Adenosine 5-monophosphate [chloroplast] -> Adenosine 5-monophosphate [cytosol]

73. NAD transporter (reversible)
   Adenosine 5-monophosphate [cytosol] + NAD+ [chloroplast] -> Adenosine 5-monophosphate [chloroplast] + NAD+ [cytosol]

74. NAD transporter
   Adenosine 5-monophosphate [chloroplast] + NAD+ [cytosol] -> Adenosine 5-monophosphate [cytosol] + NAD+ [chloroplast]

75. Brittle1 protein transporter
   Adenosine 5-diphosphate [chloroplast] -> Adenosine 5-diphosphate [cytosol]

76. NAD transporter (reversible)
   Adenosine 5-diphosphate [cytosol] + NAD+ [chloroplast] -> Adenosine 5-diphosphate [chloroplast] + NAD+ [cytosol]

77. NAD transporter
   Adenosine 5-diphosphate [chloroplast] + NAD+ [cytosol] -> Adenosine 5-diphosphate [cytosol] + NAD+ [chloroplast]

78. t_NTT (reversible)
   Adenosine 5-triphosphate [chloroplast] + Adenosine 5-diphosphate [cytosol] -> Adenosine 5-triphosphate [cytosol] + Adenosine 5-diphosphate [chloroplast]

79. Nucleotide transporter
   Adenosine 5-triphosphate [cytosol] + Adenosine 5-diphosphate [chloroplast] + Orthophosphate [chloroplast] -> Adenosine 5-triphosphate [chloroplast] + Adenosine 5-diphosphate [cytosol] + Orthophosphate [cytosol]

80. Brittle1 protein transporter
   Adenosine 5-triphosphate [chloroplast] -> Adenosine 5-triphosphate [cytosol]

81. Import Pi
   3 H2O, water [cytosol] + 3 Adenosine 5-triphosphate [cytosol] -> 3 Adenosine 5-diphosphate [cytosol] + 2 Orthophosphate [cytosol] + Orthophosphate [chloroplast] + 3 H+, proton [chloroplast]

82. transport, PC (reversible)
   H+, proton [chloroplast] -> H+, proton [cytosol]

83. transport, PC
   H+, proton [cytosol] -> H+, proton [chloroplast]

84. Tr_Pyr_H_hc (reversible)
   Pyruvate [chloroplast] + H+, proton [chloroplast] -> Pyruvate [cytosol] + H+, proton [cytosol]

85. Tr_Pyr_H_hc
   Pyruvate [cytosol] + H+, proton [cytosol] -> Pyruvate [chloroplast] + H+, proton [chloroplast]

86. Tr_Pyr_Mal_hc
   Pyruvate [chloroplast] + Malate [cytosol] -> Pyruvate [cytosol] + Malate [chloroplast]

87. Tr_Pyr_Mal_hc (reversible)
   Pyruvate [cytosol] + Malate [chloroplast] -> Pyruvate [chloroplast] + Malate [cytosol]

88. t_DiT2
   Glutamate [chloroplast] + Malate [cytosol] -> Glutamate [cytosol] + Malate [chloroplast]

89. Glu importer
   Glutamate [cytosol] -> Glutamate [chloroplast]

90. t_DiT1
   alpha-Ketoglutarate, 2-Oxoglutarate [cytosol] + Malate [chloroplast] -> alpha-Ketoglutarate, 2-Oxoglutarate [chloroplast] + Malate [cytosol]

91. t_DiT1b
   Oxaloacetate [cytosol] + Malate [chloroplast] -> Oxaloacetate [chloroplast] + Malate [cytosol]

92. transport, Uracil
   H+, proton [cytosol] + Pyrimidine (precursor) ex-/import pseudo metabolite [chloroplast] + Uracil [cytosol] + 14.4557 prot_G01327 [chloroplast] -> H+, proton [chloroplast] + Uracil [chloroplast]
   Genes: ATBur_0_5G12520

93. t_NTT
   Adenosine 5-triphosphate [cytosol] + Adenosine 5-diphosphate [chloroplast] -> Adenosine 5-triphosphate [chloroplast] + Adenosine 5-diphosphate [cytosol]

94. transport, CMP
   Cytidine 5-monophosphate [chloroplast] -> Cytidine 5-monophosphate [cytosol]

95. transport, CMP (reversible)
   Cytidine 5-monophosphate [cytosol] -> Cytidine 5-monophosphate [chloroplast]

96. CO2 diffusion
   CO2, carbon dioxide [cytosol] -> CO2, carbon dioxide [chloroplast]

97. CO2 diffusion (reversible)
   CO2, carbon dioxide [chloroplast] -> CO2, carbon dioxide [cytosol]

98. transport, CTP
   Cytidine triphosphate [cytosol] -> Cytidine triphosphate [chloroplast]

99. transport, CTP (reversible)
   Cytidine triphosphate [chloroplast] -> Cytidine triphosphate [cytosol]

100. transport, CAs
   N-Carbamoyl-L-aspartate [chloroplast] -> N-Carbamoyl-L-aspartate [cytosol] + Pyrimidine (precursor) ex-/import pseudo metabolite [chloroplast]

101. transport, CAs (reversible)
   N-Carbamoyl-L-aspartate [cytosol] + Pyrimidine (precursor) ex-/import pseudo metabolite [chloroplast] -> N-Carbamoyl-L-aspartate [chloroplast]

102. transport, dAD
   (R)-N6-dihydrolipoyl-L-lysyl-(protein) [cytosol] -> (R)-N6-dihydrolipoyl-L-lysyl-(protein) [chloroplast]

103. transport, dAD (reversible)
   (R)-N6-dihydrolipoyl-L-lysyl-(protein) [chloroplast] -> (R)-N6-dihydrolipoyl-L-lysyl-(protein) [cytosol]

104. transport, GDP
   Guanosine diphosphate [cytosol] -> Guanosine diphosphate [chloroplast]

105. transport, GDP (reversible)
   Guanosine diphosphate [chloroplast] -> Guanosine diphosphate [cytosol]

106. transport, PC
   [GP0101] PC(16:0/18:2(9Z,12Z)) [cytosol] -> [GP0101] PC(16:0/18:2(9Z,12Z)) [outerChloroplastEnvelopeMembrane]

107. transport, PC (reversible)
   [GP0101] PC(16:0/18:2(9Z,12Z)) [outerChloroplastEnvelopeMembrane] -> [GP0101] PC(16:0/18:2(9Z,12Z)) [cytosol]

108. transport, PC
   [GP0101] PC(18:1(9Z)_18:2(9Z,12Z)) [cytosol] -> [GP0101] PC(18:1(9Z)_18:2(9Z,12Z)) [outerChloroplastEnvelopeMembrane]

109. transport, PC (reversible)
   [GP0101] PC(18:1(9Z)_18:2(9Z,12Z)) [outerChloroplastEnvelopeMembrane] -> [GP0101] PC(18:1(9Z)_18:2(9Z,12Z)) [cytosol]

110. transport, PC
   [GP0101] PC(18:2(9Z,12Z)/18:2(9Z,12Z)) [cytosol] -> [GP0101] PC(18:2(9Z,12Z)/18:2(9Z,12Z)) [outerChloroplastEnvelopeMembrane]

111. transport, PC (reversible)
   [GP0101] PC(18:2(9Z,12Z)/18:2(9Z,12Z)) [outerChloroplastEnvelopeMembrane] -> [GP0101] PC(18:2(9Z,12Z)/18:2(9Z,12Z)) [cytosol]

112. transport, GTP
   Guanosine triphosphate [cytosol] -> Guanosine triphosphate [chloroplast]

113. transport, GTP (reversible)
   Guanosine triphosphate [chloroplast] -> Guanosine triphosphate [cytosol]

114. H2O diffusion
   H2O, water [cytosol] -> H2O, water [chloroplast]

115. H2O diffusion (reversible)
   H2O, water [chloroplast] -> H2O, water [cytosol]

116. H2S diffusion
   Hydrosulfide [cytosol] -> Hydrosulfide [chloroplast]

117. H2S diffusion (reversible)
   Hydrosulfide [chloroplast] -> Hydrosulfide [cytosol]

118. transport, MOB
   3-Methyl-2-oxobutanoate [chloroplast] -> 3-Methyl-2-oxobutanoate [cytosol]

119. transport, MOB (reversible)
   3-Methyl-2-oxobutanoate [cytosol] -> 3-Methyl-2-oxobutanoate [chloroplast]

120. transport, NAR
   Nicotinic acid ribonucleotide [chloroplast] -> Nicotinic acid ribonucleotide [cytosol]

121. transport, NAR (reversible)
   Nicotinic acid ribonucleotide [cytosol] -> Nicotinic acid ribonucleotide [chloroplast]

122. O2 diffusion
   O2, oxygen [cytosol] -> O2, oxygen [chloroplast]

123. O2 diffusion (reversible)
   O2, oxygen [chloroplast] -> O2, oxygen [cytosol]

124. transport, OPDA
   [FA0201] FA 18:4;O [(15Z)-12-Oxophyto-10,15-dienoate] [chloroplastMembrane] -> [FA0201] FA 18:4;O [(15Z)-12-Oxophyto-10,15-dienoate] [cytosol]

125. transport, OPDA (reversible)
   [FA0201] FA 18:4;O [(15Z)-12-Oxophyto-10,15-dienoate] [cytosol] -> [FA0201] FA 18:4;O [(15Z)-12-Oxophyto-10,15-dienoate] [chloroplastMembrane]

126. transport, SA
   Shikimate [chloroplast] -> Shikimate [cytosol]

127. transport, SA (reversible)
   Shikimate [cytosol] -> Shikimate [chloroplast]

128. SO4 diffusion
   Sulfate [cytosol] -> Sulfate [chloroplast]

129. SO4 diffusion (reversible)
   Sulfate [chloroplast] -> Sulfate [cytosol]

130. Diffusion of selenate (analogously to SO4)
   Selenate [cytosol] -> Selenate [chloroplast]

131. Diffusion of selenate (analogously to SO4) (reversible)
   Selenate [chloroplast] -> Selenate [cytosol]

132. TP/Pi translocator
   Orthophosphate [cytosol] + 3-Phosphoglycerate [chloroplast] -> Orthophosphate [chloroplast] + 3-Phosphoglycerate [cytosol]

133. TP/Pi translocator (reversible)
   Orthophosphate [chloroplast] + 3-Phosphoglycerate [cytosol] -> Orthophosphate [cytosol] + 3-Phosphoglycerate [chloroplast]

134. t TPT DAP
   Orthophosphate [cytosol] + glycerone phosphate [chloroplast] + 3-Phosphoglycerate [cytosol] -> Orthophosphate [chloroplast] + Dihydroxyacetone phosphate [cytosol] + 3-Phosphoglycerate [chloroplast]

135. TP/Pi translocator (reversible)
   Orthophosphate [chloroplast] + Dihydroxyacetone phosphate [cytosol] -> Orthophosphate [cytosol] + glycerone phosphate [chloroplast]

136. TP/Pi translocator
   Orthophosphate [cytosol] + glycerone phosphate [chloroplast] -> Orthophosphate [chloroplast] + Dihydroxyacetone phosphate [cytosol]

137. t TPT G3P
   Orthophosphate [cytosol] + Glyceraldehyde 3-phosphate [chloroplast] + 3-Phosphoglycerate [cytosol] -> Orthophosphate [chloroplast] + Glyceraldehyde 3-phosphate [cytosol] + 3-Phosphoglycerate [chloroplast]

138. TP/Pi translocator (reversible)
   Orthophosphate [chloroplast] + Glyceraldehyde 3-phosphate [cytosol] -> Orthophosphate [cytosol] + Glyceraldehyde 3-phosphate [chloroplast]

139. TP/Pi translocator
   Orthophosphate [cytosol] + Glyceraldehyde 3-phosphate [chloroplast] -> Orthophosphate [chloroplast] + Glyceraldehyde 3-phosphate [cytosol]

140. adomet / adohcy exchange
   Adenosylhomocysteine [cytosol] + S-Adenosylmethionine [chloroplast] -> Adenosylhomocysteine [chloroplast] + S-Adenosylmethionine [cytosol]
   Note: see doi.org/10.1104/pp.106.086975 , doi.org/10.3389/fpls.2021.643403

141. adomet / adohcy exchange (reversible)
   Adenosylhomocysteine [chloroplast] + S-Adenosylmethionine [cytosol] -> Adenosylhomocysteine [cytosol] + S-Adenosylmethionine [chloroplast]
   Note: see doi.org/10.1104/pp.106.086975 , doi.org/10.3389/fpls.2021.643403

142. transport, beta-GG
   3-beta-D-Galactosyl-sn-glycerol [chloroplast] -> 3-beta-D-Galactosyl-sn-glycerol [cytosol]

143. transport, beta-GG (reversible)
   3-beta-D-Galactosyl-sn-glycerol [cytosol] -> 3-beta-D-Galactosyl-sn-glycerol [chloroplast]

144. transport, tRNA
   tRNA(Glu) [cytosol] -> tRNA(Glu) [chloroplast]

145. transport, tRNA (reversible)
   tRNA(Glu) [chloroplast] -> tRNA(Glu) [cytosol]

146. glycolate transporter
   Glycolate [chloroplast] -> Glycolate [cytosol] + photorespiration exchange constraint [chloroplast]

147. glycolate transporter (reversible)
   Glycolate [cytosol] + photorespiration exchange constraint [chloroplast] -> Glycolate [chloroplast]

148. glycerate transporter (reversible)
   D-glycerate [cytosol] + photorespiration exchange constraint [chloroplast] + 0.44804 prot_standard [chloroplast] -> Glycerate [chloroplast]

149. glycerate transporter
   Glycerate [chloroplast] + 0.44804 prot_standard [chloroplast] -> D-glycerate [cytosol] + photorespiration exchange constraint [chloroplast]

150. t_PPT
   Orthophosphate [chloroplast] + Phosphoenolpyruvate [cytosol] -> Orthophosphate [cytosol] + Phosphoenolpyruvate [chloroplast]

151. t_PPT (reversible)
   Orthophosphate [cytosol] + Phosphoenolpyruvate [chloroplast] -> Orthophosphate [chloroplast] + Phosphoenolpyruvate [cytosol]

Genes: ATBur_0_1G49450, ATBur_0_3G52320, ATBur_0_1G28230, ATBur_0_1G58060, ATBur_0_3G29590, At1g27695, At3g06960, ATBur_0_5G12520, At5g59250

Subsystem: transport